A KEGG organism pathway
Organism: Mycobacterium tuberculosis variant bovis BCG Mexico (Prokaryotes > Bacteria > Actinomycetota > Mycobacterium)
Projected from a reference pathway through KEGG orthologs, so not all of it need apply to this organism.

[Genes]
- rpoB (BCGMEX_0687): DNA-directed RNA polymerase subunit beta [K03043; EC 2.7.7.6]
- rpoC (BCGMEX_0688): DNA-directed RNA polymerase beta' [K03046; EC 2.7.7.6]
- rpoA (BCGMEX_3520c): DNA-directed RNA polymerase subunit alpha [K03040; EC 2.7.7.6]
- rpoZ (BCGMEX_1423): DNA-directed RNA polymerase omega subunit [K03060; EC 2.7.7.6]

Name of this pathway: RNA polymerase - Mycobacterium tuberculosis variant bovis BCG Mexico
KEGG pathway mbm03020
Class: Genetic Information Processing > Transcription
